One subsystem of AGORA2 Streptococcus agalactiae str Gottschalk 999B, a genome-scale metabolic model of Streptococcus agalactiae str Gottschalk 999B, version 2.01: 4 reactions and 1 gene.

reaction | equation | compartment | EC | gene rule | PMID
GD1b synthase | CMP-N-acetyl-beta-neuraminate(2-) + ganglioside GM1 ⇌ CMP + GD1b + H+ | cytosol | - | SAG0216_RS121130 | -
GD2 synthase | N-Acetyl-D-galactosaminyl-1,4-beta-N-acetylneuraminyl-2,3-alpha-D- galactosyl-1,4-beta-D-glucosylceramide + CMP-N-acetyl-beta-neuraminate(2-) ⇌ CMP + GD2 + H+ | cytosol | - | SAG0216_RS121130 | -
GQ1 synthase | CMP-N-acetyl-beta-neuraminate(2-) + GT1a ⇌ CMP + GQ1 + H+ | cytosol | - | SAG0216_RS121130 | -
GT1b synthase | CMP-N-acetyl-beta-neuraminate(2-) + N-acetylneuraminosyl-D-galactosyl-N-acetyl-D-galactosaminyl-(N-acetylneuraminosyl)-D-galactosyl-D-glucosylceramide dianion ⇌ CMP + GT1b + H+ | cytosol | - | SAG0216_RS121130 | -

Subsystem: O-glycan degradation